One subsystem of SRR9206189.asm1 (Gibbons-Lab/2021_microbiome_course_data), a genome-scale metabolic model of an organism or community that the file does not name: 125 reactions and 61 genes.
The model file names no subsystems; reactions are grouped by the subsystem or pathway that their identifiers have in BiGG, VMH, KEGG or MetaCyc, so a group may be only a fragment of its pathway.

- 2',3'-Cyclic UMP + H2O => 3 UMP + H+ in the periplasm. 2',3'-cyclic-nucleotide phosphodiesterase (UMP) (periplasm) (EC 3.1.4.16), encoded by k141_87_13. Rhea 27878, 27879; KEGG R03538; MetaNetX MNXR94723.
- 3 UMP + H2O => Phosphate + Uridine in the periplasm. 3'-nucleotidase (UMP) (periplasm) (EC 3.1.3.6), encoded by k141_87_13. Rhea 27890, 27891; KEGG R01877; MetaNetX MNXR94932.
- 2',3'-Cyclic CMP + H2O => 3 CMP + H+ in the periplasm. 2',3'-cyclic-nucleotide phosphodiesterase (CMP) (periplasm) (EC 3.1.4.16), encoded by k141_87_13. Rhea 27882, 27883; KEGG R03929; MetaNetX MNXR94724.
- 3 CMP + H2O => Cytidine + Phosphate in the periplasm. 3'-nucleotidase (CMP) (periplasm) (EC 3.1.3.6), encoded by k141_87_13. Rhea 27894, 27895; KEGG R02370; MetaNetX MNXR94934.
- 2',3'-Cyclic AMP + H2O => 3 AMP + H+ in the periplasm. 2',3'-cyclic-nucleotide phosphodiesterase (AMP) (periplasm) (EC 3.1.4.16), encoded by k141_87_13. Rhea 27886, 27887; KEGG R03537; MetaNetX MNXR94722.
- 3 AMP + H2O => Adenosine + Phosphate in the periplasm. 3'-nucleotidase (AMP) (periplasm) (EC 3.1.3.6), encoded by k141_87_13. Rhea 27898, 27899; KEGG R01562; MetaNetX MNXR94935.
- 2',3'-Cyclic GMP + H2O => Guanosine 3 phosphate + H+ in the periplasm. 2',3'-cyclic-nucleotide phosphodiesterase (GMP) (periplasm) (EC 3.1.4.16), encoded by k141_87_13. Rhea 27858, 27859; KEGG R05135; MetaNetX MNXR94725.
- Guanosine 3 phosphate + H2O => Guanosine + Phosphate in the periplasm. 3'-nucleotidase (GMP) (periplasm) (EC 3.1.3.6), encoded by k141_87_13. Rhea 27862, 27863; KEGG R02148; MetaNetX MNXR94936.
- AMP + ATP <=> 2 ADP in the cytosol. Adenylate kinase (EC 2.7.4.3), encoded by k141_66_64. Rhea 12973, 12974; KEGG R00127; MetaNetX MNXR95450.
- AMP + GTP <=> ADP + GDP in the cytosol. Adentylate kinase (GTP) (EC 2.7.4.10, 2.7.4.4), encoded by k141_66_64. Rhea 29863, 29864; MetaNetX MNXR95452.
- ATP => CAMP + Diphosphate in the cytosol. Adenylate cyclase (EC 4.6.1.1), no gene assigned. Rhea 15389, 15390; KEGG R00089; MetaNetX MNXR95444.
- CAMP + H2O => AMP + H+ in the cytosol. 3',5'-cyclic-nucleotide phosphodiesterase (EC 3.1.4.17, 3.1.4.53), encoded by k141_18_12. Rhea 25277, 25278; KEGG R00191; MetaNetX MNXR95886.
- AMP + H2O => Adenine + Alpha-D-Ribose 5-phosphate in the cytosol. AMP nucleosidase (EC 3.2.2.4), encoded by k141_51_128. MetaNetX MNXR95827.
- Adenine + 5-Phospho-alpha-D-ribose 1-diphosphate => AMP + Diphosphate in the cytosol. Adenine phosphoribosyltransferase (EC 2.4.2.7, 2.4.2.8), encoded by k141_109_21 or k141_125_158 or k141_43_29 or k141_66_65. Rhea 16609, 16610; KEGG R00190; MetaNetX MNXR95482.
- Adenosine + Phosphate <=> Adenine + Alpha-D-Ribose 1-phosphate in the cytosol. Purine-nucleoside phosphorylase (Adenosine) (EC 2.4.2.1), encoded by k141_103_169 or k141_106_10. Rhea 27642, 27643; KEGG R01561; MetaNetX MNXR103343.
- Deoxyadenosine + Phosphate <=> 2-Deoxy-D-ribose 1-phosphate + Adenine in the cytosol. Purine-nucleoside phosphorylase (Deoxyadenosine) (EC 2.4.2.1), encoded by k141_103_169 or k141_106_10. Rhea 27742, 27743; KEGG R02557; MetaNetX MNXR103344.
- Deoxyuridine + Phosphate <=> 2-Deoxy-D-ribose 1-phosphate + Uracil in the cytosol. Deoxyuridine phosphorylase (EC 2.4.2.1, 2.4.2.2, 2.4.2.3, 2.4.2.4), encoded by k141_103_169 or k141_106_10. Rhea 22824, 22825; KEGG R02484; MetaNetX MNXR97818.
- Deoxyguanosine + Phosphate <=> 2-Deoxy-D-ribose 1-phosphate + Guanine in the cytosol. Purine-nucleoside phosphorylase (Deoxyguanosine) (EC 2.4.2.1, 2.4.2.4), encoded by k141_103_169 or k141_106_10. Rhea 27738, 27739; KEGG R01969; MetaNetX MNXR103346.
- Deoxyinosine + Phosphate <=> 2-Deoxy-D-ribose 1-phosphate + Hypoxanthine in the cytosol. Purine-nucleoside phosphorylase (Deoxyinosine) (EC 2.4.2.1, 2.4.2.4), encoded by k141_103_169 or k141_106_10. Rhea 27750, 27751; KEGG R02748; MetaNetX MNXR103348.
- Phosphate + Thymidine <=> 2-Deoxy-D-ribose 1-phosphate + Thymine in the cytosol. Thymidine phosphorylase (EC 2.4.2.2, 2.4.2.4), encoded by k141_106_10. Rhea 16037, 16038; KEGG R01570; MetaNetX MNXR104887.
- Hypoxanthine + 5-Phospho-alpha-D-ribose 1-diphosphate => IMP + Diphosphate in the cytosol. Hypoxanthine phosphoribosyltransferase (Hypoxanthine) (EC 2.4.2.8), encoded by k141_66_65. Rhea 17973, 17974; KEGG R01132; MetaNetX MNXR100752.
- H2O + IMP => Inosine + Phosphate in the cytosol. 5'-nucleotidase (IMP) (EC 3.1.3.5, 3.1.3.99), encoded by k141_104_25. Rhea 27718, 27719; KEGG R01126; MetaNetX MNXR102030.
- Inosine + Phosphate <=> Hypoxanthine + Alpha-D-Ribose 1-phosphate in the cytosol. Purine-nucleoside phosphorylase (Inosine) (EC 2.4.2.1, 2.4.2.15), encoded by k141_103_169 or k141_106_10. Rhea 27646, 27647; KEGG R01863; MetaNetX MNXR103347.
- Guanosine + Phosphate <=> Guanine + Alpha-D-Ribose 1-phosphate in the cytosol. Purine-nucleoside phosphorylase (Guanosine) (EC 2.4.2.1, 2.4.2.15), encoded by k141_103_169 or k141_106_10. Rhea 13233, 13234; KEGG R02147; MetaNetX MNXR103345.
- Guanine + H2O + H+ => Ammonium + Xanthine in the cytosol. Guanine deaminase (EC 3.5.4.3), encoded by k141_32_38. Rhea 14665, 14666; KEGG R01676; MetaNetX MNXR100464.
- Phosphate + Xanthosine <=> Alpha-D-Ribose 1-phosphate + Xanthine in the cytosol. Purine-nucleoside phosphorylase (Xanthosine) (EC 2.4.2.-, 2.4.2.1), encoded by k141_106_10. Rhea 27638, 27639; KEGG R02297; MetaNetX MNXR103349.
- 5-Phospho-alpha-D-ribose 1-diphosphate + Xanthine => Diphosphate + Xanthosine 5'-phosphate in the cytosol. Xanthine phosphoribosyltransferase (EC 2.4.2.22, 2.4.2.8), encoded by k141_43_29 or k141_66_65. Rhea 10800, 10801; KEGG R02142; MetaNetX MNXR105243.
- H2O + Xanthosine 5'-phosphate => Phosphate + Xanthosine in the cytosol. 5'-nucleotidase (XMP) (EC 3.1.3.5), encoded by k141_104_25 or k141_3_38 or k141_87_13. Rhea 28530, 28531; KEGG R02719; MetaNetX MNXR102029.
- Guanine + 5-Phospho-alpha-D-ribose 1-diphosphate => GMP + Diphosphate in the cytosol. Guanine phosphoribosyltransferase (EC 2.4.2.22, 2.4.2.7, 2.4.2.8), encoded by k141_109_21 or k141_125_158 or k141_66_65. Rhea 25424, 25425; KEGG R01229; MetaNetX MNXR100409.
- ATP + GMP <=> ADP + GDP in the cytosol. Guanylate kinase (GMP:ATP) (EC 2.7.4.8), encoded by k141_99_126. Rhea 20780, 20781; KEGG R00332; MetaNetX MNXR100144.
- GMP + H2O => Guanosine + Phosphate in the cytosol. 5'-nucleotidase (GMP) (EC 3.1.3.5), encoded by k141_104_25 or k141_3_38 or k141_87_13. Rhea 27714, 27715; KEGG R01227; MetaNetX MNXR100381.
- 5,6-dihydrouracil + NAD+ <=> H+ + NADH + Uracil in the cytosol. Dihydrouracil dehydrogenase (NAD) (EC 1.3.1.1), encoded by k141_66_140. Rhea 20189, 20190; KEGG R00977; MetaNetX MNXR97816.
- 5-Phospho-alpha-D-ribose 1-diphosphate + Uracil => Diphosphate + UMP in the cytosol. Uracil phosphoribosyltransferase (EC 2.4.2.9), encoded by k141_29_32. Rhea 13017, 13018; KEGG R00966; MetaNetX MNXR105142.
- H2O + UMP => Phosphate + Uridine in the cytosol. 5'-nucleotidase (UMP) (EC 3.1.3.5), encoded by k141_104_25 or k141_3_38. Rhea 29359, 29360; KEGG R00963; MetaNetX MNXR102032.
- ATP + Uridine => ADP + H+ + UMP in the cytosol. Uridine kinase  ATPUridine (EC 2.7.1.213, 2.7.1.48), encoded by k141_119_80 or k141_22_12. Rhea 16825, 16826; KEGG R00964; MetaNetX MNXR105162.
- ATP + UMP <=> ADP + UDP in the cytosol. UMP kinase (EC 2.7.4.14, 2.7.4.22, 2.7.4.4), encoded by k141_20_116 or k141_66_142 or k141_99_227 or (k141_20_116 and k141_99_227). Rhea 24400, 24401; KEGG R00158; MetaNetX MNXR105118.
- GTP + Uridine => GDP + H+ + UMP in the cytosol. Uridine kinase (GTP:Uridine) (EC 2.7.1.48), encoded by k141_119_80 or k141_22_12. Rhea 27650, 27651; KEGG R00968; MetaNetX MNXR105163.
- 2 ATP + H+ => P1,P4-Bis(5'-adenosyl) tetraphosphate + Diphosphate in the cytosol. Ap4A synthetase (EC 2.7.7), encoded by k141_65_46 or k141_99_287. Rhea 34935, 34936; MetaNetX MNXR95858.
- P1,P4-Bis(5'-adenosyl) tetraphosphate + H2O => 2 ADP + 2 H+ in the cytosol. Ap4A hydrolase (EC 3.6.1.41), no gene assigned. Rhea 24252, 24253; KEGG R00125; MetaNetX MNXR95856.
- ATP + H2O + H+ => ITP + Ammonium in the cytosol. ATP amine hydrolysis (spontaneous) (EC 3.5.4.17, 3.5.4.18), spontaneous (no gene). Rhea 13037, 13038; KEGG R00088; MetaNetX MNXR96130.
- AMP + ITP <=> ADP + IDP in the cytosol. Adentylate kinase (ITP), encoded by k141_66_64. Rhea 29867, 29868; MetaNetX MNXR95453.
- H2O + ITP => H+ + IDP + Phosphate in the cytosol. Nucleoside-triphosphatase (ITP) (EC 3.6.1.5), encoded by k141_20_108. Rhea 28330, 28331; KEGG R00719; MetaNetX MNXR100892.
- H2O + ITP => H+ + IMP + Diphosphate in the cytosol. Nucleoside triphosphate pyrophosphorylase (itp) (EC 3.6.1.-, 3.6.1.8, 3.6.1.9), encoded by k141_47_50 or k141_66_101. Rhea 29399, 29400; KEGG R00720; MetaNetX MNXR102056.
- Cytosine + H2O + H+ => Ammonium + Uracil in the cytosol. Cytosine deaminase (EC 3.5.4.1), encoded by k141_20_124. Rhea 20605, 20606; KEGG R00974; MetaNetX MNXR96927.
- ATP + CMP <=> ADP + CDP in the cytosol. Cytidylate kinase (CMP) (EC 2.7.4.14, 2.7.4.25), encoded by k141_66_142 or k141_99_227. Rhea 11600, 11601; KEGG R00512; MetaNetX MNXR97047.
- ATP + CDP <=> ADP + CTP in the cytosol. Nucleoside-diphosphate kinase (ATP:CDP) (EC 2.7.4.6), encoded by k141_46_91 or k141_66_64. Rhea 25237, 25238; KEGG R00570; MetaNetX MNXR101936.
- CTP + H2O => CDP + H+ + Phosphate in the cytosol. Nucleoside-triphosphatase (CTP) (EC 3.6.1.15, 3.6.1.5), encoded by k141_20_108. Rhea 29387, 29388; KEGG R00569; MetaNetX MNXR102045.
- CDP + H+ + Phosphoenolpyruvate => CTP + Pyruvate in the cytosol. Pyruvate kinase(4) (EC 2.7.1.40), encoded by k141_37_15. KEGG R00572; MetaNetX MNXR103373.
- CTP + H2O => CMP + H+ + Diphosphate in the cytosol. Nucleoside triphosphate pyrophosphorylase (ctp) (EC 3.6.1.65, 3.6.1.8, 3.6.1.9), encoded by k141_46_138 or k141_66_101. Rhea 27762, 27763; KEGG R00515; MetaNetX MNXR102053.
- CTP + Reduced thioredoxin => DCTP + H2O + Oxidized thioredoxin in the cytosol. Ribonucleoside triphosphate reductase  CTP (EC 1.17.4.2), encoded by k141_20_129 or k141_99_39. KEGG R02022; MetaNetX MNXR104076.
- DCTP + H2O + H+ => DUTP + Ammonium in the cytosol. DCTP deaminase (EC 3.5.4.13), encoded by k141_18_66. Rhea 22680, 22681; KEGG R02325; MetaNetX MNXR97201.
- DUTP + H2O => DUMP + H+ + Diphosphate in the cytosol. DUTP diphosphatase (EC 3.6.1.-, 3.6.1.23, 3.6.1.9), encoded by k141_66_101 or k141_72_17. Rhea 10248, 10249; KEGG R02100; MetaNetX MNXR97822.
- DUMP + H2O => Deoxyuridine + Phosphate in the cytosol. 5'-nucleotidase (dUMP) (EC 3.1.3.5, 3.1.3.89), encoded by k141_3_38. Rhea 29355, 29356; KEGG R02102; MetaNetX MNXR102028.
- ATP + Deoxyuridine => ADP + DUMP + H+ in the cytosol. Deoxyuridine kinase (ATP:Deoxyuridine) (EC 2.7.1.145, 2.7.1.21), encoded by k141_20_85. Rhea 28206, 28207; KEGG R02099; MetaNetX MNXR97817.
- DUMP + 5,10-Methylenetetrahydrofolate => 7,8-Dihydrofolate + DTMP in the cytosol. Thymidylate synthase (EC 2.1.1.45), encoded by k141_99_214. Rhea 12104, 12105; KEGG R02101; MetaNetX MNXR104889.
- ATP + DTMP <=> ADP + DTDP in the cytosol. DTMP kinase (EC 2.7.4.12, 2.7.4.13, 2.7.4.9), no gene assigned. Rhea 13517, 13518; KEGG R02094; MetaNetX MNXR97804.
- ATP + DTDP <=> ADP + DTTP in the cytosol. Nucleoside-diphosphate kinase (ATP:dTDP) (EC 2.7.4.6), encoded by k141_46_91 or k141_66_64. Rhea 27682, 27683; KEGG R02093; MetaNetX MNXR101937.
- DTTP + H2O => DTMP + H+ + Diphosphate in the cytosol. Nucleoside triphosphate pyrophosphorylase (dttp) (EC 3.6.1.19, 3.6.1.9), encoded by k141_123_16 or k141_66_101. Rhea 28534, 28535; KEGG R11323; MetaNetX MNXR97809.
- DTMP + H2O => Phosphate + Thymidine in the cytosol. 5'-nucleotidase (dTMP) (EC 3.1.3.35, 3.1.3.5, 3.1.3.89), encoded by k141_104_25 or k141_3_38. Rhea 11080, 11081; KEGG R01569; MetaNetX MNXR102035.
- ATP + Thymidine => ADP + DTMP + H+ in the cytosol. Thymidine kinase (ATP:thymidine) (EC 2.7.1.145, 2.7.1.21), encoded by k141_20_85. Rhea 19129, 19130; KEGG R01567; MetaNetX MNXR104885.
- ATP + DUMP <=> ADP + DUDP in the cytosol. Uridylate kinase (dUMP) (EC 2.7.4.13, 2.7.4.4, 2.7.4.9), encoded by k141_20_116 or k141_99_227. Rhea 30655, 30656; KEGG R02098; MetaNetX MNXR105160.
- ATP + DUDP <=> ADP + DUTP in the cytosol. Nucleoside-diphosphate kinase (ATP:dUDP) (EC 2.7.4.6), encoded by k141_46_91 or k141_66_64. Rhea 28582, 28583; KEGG R02331; MetaNetX MNXR101938.
- ATP + DCDP <=> ADP + DCTP in the cytosol. Nucleoside-diphosphate kinase (ATP:dCDP) (EC 2.7.4.6), encoded by k141_46_91 or k141_66_64. Rhea 27678, 27679; KEGG R02326; MetaNetX MNXR101939.
- DCTP + H2O => DCMP + H+ + Diphosphate in the cytosol. Nucleoside triphosphate pyrophosphorylase (dctp) (EC 3.6.1.12, 3.6.1.65, 3.6.1.9), encoded by k141_46_138 or k141_66_101. Rhea 22636, 22637; KEGG R01668; MetaNetX MNXR97203.
- ATP + DCMP <=> ADP + DCDP in the cytosol. Cytidylate kinase (dCMP) (EC 2.7.4.13, 2.7.4.14, 2.7.4.25), encoded by k141_99_227. Rhea 25094, 25095; KEGG R01665; MetaNetX MNXR97053.
- DCMP + H2O => Deoxycytidine + Phosphate in the cytosol. 5'-nucleotidase (dCMP) (EC 3.1.3.5, 3.1.3.89), encoded by k141_104_25 or k141_3_38. Rhea 29363, 29364; KEGG R01664; MetaNetX MNXR102033.
- Deoxycytidine + H2O + H+ => Deoxyuridine + Ammonium in the cytosol. Deoxycytidine deaminase (EC 3.5.4.5), encoded by k141_18_66. Rhea 13433, 13434; KEGG R02485; MetaNetX MNXR97207.
- CTP + Flavodoxin (reduced) - obsolete => DCTP + Flavodoxin (oxidized) - obsolete + H2O in the cytosol. Ribonucleoside-triphosphate reductase (CTP) (flavodoxin), encoded by (k141_15_20 and k141_99_39) or (k141_32_31 and k141_99_39) or (k141_15_20 and k141_99_39 and k141_99_40) or (k141_32_31 and k141_99_39 and k141_99_40). MetaNetX MNXR104077.
- CDP + Reduced thioredoxin => DCDP + H2O + Oxidized thioredoxin in the cytosol. Ribonucleoside-diphosphate reductase (CDP) (EC 1.17.4.1), encoded by k141_105_8 or k141_119_45 or k141_20_129 or k141_9_7. KEGG R02024; MetaNetX MNXR104064.
- 2 GTP => Cyclic diguanosine monophosphate + 2 Diphosphate in the cytosol. Diguanylate cyclase, encoded by k141_116_10 or k141_118_125 or k141_15_13 or k141_45_6 or k141_69_23. MetaNetX MNXR97353.
- GTP + 2 H2O => GMP + 2 H+ + 2 Phosphate in the cytosol. GTP diphosphohydrolase (EC 3.6.1.5), encoded by k141_104_30. MetaNetX MNXR100458.
- GTP + H2O + H+ => Ammonium + XTP in the cytosol. GTP amine hydrolysis (spontaneous), spontaneous (no gene). MetaNetX MNXR100459.
- H2O + XTP => H+ + Diphosphate + Xanthosine 5'-phosphate in the cytosol. Nucleoside triphosphate pyrophosphorylase (xtp) (EC 3.6.1.-, 3.6.1.66), encoded by k141_47_50 or k141_66_101. Rhea 28610, 28611; KEGG R02720; MetaNetX MNXR102051.
- GTP => 3',5'-Cyclic GMP + Diphosphate in the cytosol. Guanylate cyclase (EC 4.6.1.1, 4.6.1.2), encoded by k141_15_13 or k141_29_9. Rhea 13665, 13666; KEGG R00434; MetaNetX MNXR100463.
- 3',5'-Cyclic GMP + H2O => GMP + H+ in the cytosol. 3',5'-cyclic-nucleotide phosphodiesterase (EC 3.1.4.17, 3.1.4.35), encoded by k141_18_12. Rhea 16957, 16958; KEGG R01234; MetaNetX MNXR100078.
- 5-Phosphoguanylyl(3->5)guanosine + H2O => 2 GMP + H+ in the cytosol. Linear diguanylate phosphodiesterase, no gene assigned. MetaNetX MNXR101036.
- ATP + GDP <=> ADP + GTP in the cytosol. Nucleoside-diphosphate kinase (ATP:GDP) (EC 2.7.4.6), encoded by k141_46_91 or k141_66_64. Rhea 27686, 27687; KEGG R00330; MetaNetX MNXR96119.
- ATP + UDP <=> ADP + UTP in the cytosol. Nucleoside-diphosphate kinase (ATP:UDP) (EC 2.7.4.6), encoded by k141_46_91 or k141_66_64. Rhea 25098, 25099; KEGG R00156; MetaNetX MNXR101935.
- H2O + UTP => H+ + Diphosphate + UMP in the cytosol. Nucleoside triphosphate pyrophosphorylase (utp) (EC 3.6.1.8, 3.6.1.9), encoded by k141_123_16 or k141_66_101. Rhea 29395, 29396; KEGG R00662; MetaNetX MNXR102055.
- Reduced thioredoxin + UTP => DUTP + H2O + Oxidized thioredoxin in the cytosol. Ribonucleoside triphosphate reductase  UTP (EC 1.17.4.2), encoded by k141_20_129 or k141_99_39. KEGG R02023; MetaNetX MNXR104079.
- Flavodoxin (reduced) - obsolete + UTP => DUTP + Flavodoxin (oxidized) - obsolete + H2O in the cytosol. Ribonucleoside-triphosphate reductase (UTP) (flavodoxin), encoded by (k141_15_20 and k141_99_39) or (k141_32_31 and k141_99_39) or (k141_15_20 and k141_99_39 and k141_99_40) or (k141_32_31 and k141_99_39 and k141_99_40). MetaNetX MNXR104080.
- ATP + H+ + Nicotinate D-ribonucleotide <=> Deamino-NAD+ + Diphosphate in the cytosol. Nicotinate-nucleotide adenylyltransferase (EC 2.7.7.1, 2.7.7.18), encoded by k141_99_128. Rhea 22860, 22861; KEGG R03005; MetaNetX MNXR101978.
- H2O + Xanthosine 5'-phosphate => Phosphate + Xanthosine in the periplasm. 5'-nucleotidase (XMP) (EC 3.1.3.5), encoded by k141_87_13. Rhea 28530, 28531; KEGG R02719; MetaNetX MNXR102029.
- H2O + IMP => Inosine + Phosphate in the periplasm. 5'-nucleotidase (IMP) (EC 3.1.3.5, 3.1.3.99), encoded by k141_87_13. Rhea 27718, 27719; KEGG R01126; MetaNetX MNXR102030.
- DIMP C10H12N4O7P + H2O => Deoxyinosine + Phosphate in the periplasm. 5'-nucleotidase (dIMP) (periplasm), encoded by k141_87_13. Rhea 29383, 29384; MetaNetX MNXR102031.
- DUMP + H2O => Deoxyuridine + Phosphate in the periplasm. 5'-nucleotidase (dUMP) (EC 3.1.3.5, 3.1.3.89), encoded by k141_87_13. Rhea 29355, 29356; KEGG R02102; MetaNetX MNXR102028.
- H2O + UMP => Phosphate + Uridine in the periplasm. 5'-nucleotidase (UMP) (EC 3.1.3.5), encoded by k141_87_13. Rhea 29359, 29360; KEGG R00963; MetaNetX MNXR102032.
- DCMP + H2O => Deoxycytidine + Phosphate in the periplasm. 5'-nucleotidase (dCMP) (EC 3.1.3.5, 3.1.3.89), encoded by k141_87_13. Rhea 29363, 29364; KEGG R01664; MetaNetX MNXR102033.
- CMP + H2O => Cytidine + Phosphate in the cytosol. 5'-nucleotidase (CMP) (EC 3.1.3.5, 3.1.3.91), encoded by k141_104_25 or k141_3_38. Rhea 29367, 29368; KEGG R00511; MetaNetX MNXR102034.
- Cytidine + H2O + H+ => Ammonium + Uridine in the cytosol. Cytidine deaminase (EC 3.5.4.5), encoded by k141_101_28. Rhea 16069, 16070; KEGG R01878; MetaNetX MNXR97039.
- ATP + Cytidine => ADP + CMP + H+ in the cytosol. ATP:cytidine 5'-phosphotransferase (EC 2.7.1.213, 2.7.1.48), encoded by k141_119_80 or k141_22_12. Rhea 24674, 24675; KEGG R00513; MetaNetX MNXR97041.
- Cytidine + GTP => CMP + GDP + H+ in the cytosol. Cytidine kinase (GTP) (EC 2.7.1.213, 2.7.1.48), encoded by k141_119_80 or k141_22_12. Rhea 28162, 28163; KEGG R00517; MetaNetX MNXR97042.
- DTMP + H2O => Phosphate + Thymidine in the periplasm. 5'-nucleotidase (dTMP) (EC 3.1.3.35, 3.1.3.5, 3.1.3.89), encoded by k141_87_13. Rhea 11080, 11081; KEGG R01569; MetaNetX MNXR102035.
- DAMP + H2O => Deoxyadenosine + Phosphate in the periplasm. 5'-nucleotidase (dAMP) (EC 3.1.3.5, 3.1.3.89), encoded by k141_87_13. Rhea 29371, 29372; KEGG R02088; MetaNetX MNXR102036.
- AMP + H2O => Adenosine + Phosphate in the cytosol. 5'-nucleotidase (AMP) (EC 3.1.3.5), encoded by k141_104_25 or k141_3_38 or k141_87_13. Rhea 29375, 29376; KEGG R00183; MetaNetX MNXR102037.
- Adenosine + H2O + H+ => Inosine + Ammonium in the cytosol. Adenosine deaminase (EC 3.5.4.4), encoded by k141_20_124. Rhea 24408, 24409; KEGG R01560; MetaNetX MNXR95432.
- Adenosine + ATP => ADP + AMP + H+ in the cytosol. Adenosine kinase (EC 2.7.1.20, 2.7.1.74), encoded by k141_29_40 or k141_66_64. Rhea 20824, 20825; KEGG R00185; MetaNetX MNXR95456.
- DGMP + H2O => Deoxyguanosine + Phosphate in the periplasm. 5'-nucleotidase (dGMP) (EC 3.1.3.5, 3.1.3.89), encoded by k141_87_13. Rhea 29379, 29380; KEGG R01968; MetaNetX MNXR102038.
- GTP + H2O => GDP + H+ + Phosphate in the cytosol. Nucleoside-triphosphatase (GTP) (EC 3.6.1.15, 3.6.1.5, 3.6.5.1, 3.6.5.2, 3.6.5.3, 3.6.5.4, 3.6.5.5, 3.6.5.6), encoded by k141_104_7 or k141_125_10 or k141_20_100 or k141_20_108 or k141_59_38 or (k141_20_187 and k141_47_50 and k141_59_26 and k141_59_38). Rhea 19669, 19670; KEGG R00335; MetaNetX MNXR102043.
- GTP + H2O => GMP + H+ + Diphosphate in the cytosol. Nucleoside triphosphate pyrophosphorylase (gtp) (EC 3.6.1.-, 3.6.1.8, 3.6.1.9), encoded by k141_29_56 or k141_66_101. Rhea 29391, 29392; KEGG R00426; MetaNetX MNXR102052.
- ATP + H2O => AMP + H+ + Diphosphate in the cytosol. Nucleoside triphosphate pyrophosphorylase (atp) (EC 3.6.1.8, 3.6.1.9), encoded by k141_66_101. Rhea 14245, 14246; KEGG R00087; MetaNetX MNXR102054.
- GTP + H2O => Guanosine + Inorganic triphosphate in the cytosol. Nucleoside triphosphate tripolyhydrolase, encoded by k141_72_18. Rhea 30559, 30560; MetaNetX MNXR102058.
- H+ + Phosphoenolpyruvate + UDP => Pyruvate + UTP in the cytosol. Pyruvate kinase(2) (EC 2.7.1.40), encoded by k141_37_15. KEGG R00659; MetaNetX MNXR103372.
- GDP + H+ + Phosphoenolpyruvate => GTP + Pyruvate in the cytosol. Pyruvate kinase(3) (EC 2.7.1.40), encoded by k141_37_15. Rhea 30295, 30296; KEGG R00430; MetaNetX MNXR100460.
- ADP + Reduced thioredoxin => DADP + H2O + Oxidized thioredoxin in the cytosol. Ribonucleoside-diphosphate reductase (ADP) (EC 1.17.4.1), encoded by k141_105_8 or k141_119_45 or k141_20_129 or k141_9_7. KEGG R02017; MetaNetX MNXR104060.
- ATP + DAMP <=> ADP + DADP in the cytosol. Deoxyadenylate kinase (EC 2.7.4.11, 2.7.4.13, 2.7.4.3), encoded by k141_66_64. Rhea 23100, 23101; KEGG R01547; MetaNetX MNXR96117.
- ATP + DADP <=> ADP + DATP in the cytosol. Nucleoside-diphosphate kinase (ATP:dADP) (EC 2.7.4.6), encoded by k141_46_91 or k141_66_64. Rhea 27674, 27675; KEGG R01137; MetaNetX MNXR101940.
- DATP + H2O + H+ => DITP(4-) + Ammonium in the cytosol. DATP amine hydrolysis (spontaneous), spontaneous (no gene). MetaNetX MNXR97174.
- DITP(4-) + H2O => DIDP; 2'-deoxyinosine-5'-diphosphate(3-) + H+ + Phosphate in the cytosol. Nucleoside-triphosphatase (dITP), encoded by k141_47_50. Rhea 30859, 30860; MetaNetX MNXR102040.
- DITP(4-) + H2O => DIMP C10H12N4O7P + H+ + Diphosphate in the cytosol. Nucleoside triphosphate pyrophosphorylase (ditp) (EC 3.6.1.-, 3.6.1.66), encoded by k141_47_50 or k141_66_101. Rhea 28342, 28343; KEGG R03531; MetaNetX MNXR102050.
- DIMP C10H12N4O7P + H2O => Deoxyinosine + Phosphate in the cytosol. 5'-nucleotidase (dIMP), no gene assigned. Rhea 29383, 29384; MetaNetX MNXR102031.
- DATP + H2O => DAMP + H+ + Diphosphate in the cytosol. Nucleoside triphosphate pyrophosphorylase (datp) (EC 3.6.1.19, 3.6.1.9), encoded by k141_66_101. Rhea 28334, 28335; MetaNetX MNXR97173.
- DAMP + H2O => Deoxyadenosine + Phosphate in the cytosol. 5'-nucleotidase (dAMP) (EC 3.1.3.5, 3.1.3.89), encoded by k141_104_25 or k141_3_38 or k141_87_13. Rhea 29371, 29372; KEGG R02088; MetaNetX MNXR102036.
- Deoxyadenosine + H2O + H+ => Deoxyinosine + Ammonium in the cytosol. Deoxyadenosine deaminase (EC 3.5.4.4), encoded by k141_20_124. Rhea 28190, 28191; KEGG R02556; MetaNetX MNXR97076.
- GDP + Reduced thioredoxin => DGDP + H2O + Oxidized thioredoxin in the cytosol. Ribonucleoside-diphosphate reductase (GDP) (EC 1.17.4.1), encoded by k141_105_8 or k141_119_45 or k141_20_129 or k141_9_7. KEGG R02019; MetaNetX MNXR104062.
- ATP + DGMP <=> ADP + DGDP in the cytosol. Deoxyguanylate kinase (dGMP:ATP) (EC 2.7.4.12, 2.7.4.13, 2.7.4.8), encoded by k141_99_126. Rhea 12697, 12698; KEGG R02090; MetaNetX MNXR97320.
- ATP + DGDP <=> ADP + DGTP in the cytosol. Nucleoside-diphosphate kinase (ATP:dGDP) (EC 2.7.4.6), encoded by k141_46_91 or k141_66_64. Rhea 27690, 27691; KEGG R01857; MetaNetX MNXR96118.
- DGTP + H2O => DGMP + H+ + Diphosphate in the cytosol. Nucleoside triphosphate pyrophosphorylase (dgtp) (EC 3.6.1.-, 3.6.1.19, 3.6.1.9), encoded by k141_29_56 or k141_66_101. Rhea 28362, 28363; KEGG R01855; MetaNetX MNXR102049.
- DGMP + H2O => Deoxyguanosine + Phosphate in the cytosol. 5'-nucleotidase (dGMP) (EC 3.1.3.5, 3.1.3.89), encoded by k141_104_25 or k141_3_38 or k141_87_13. Rhea 29379, 29380; KEGG R01968; MetaNetX MNXR102038.
- DGTP + H2O => Deoxyguanosine + Inorganic triphosphate in the cytosol. Nucleoside triphosphate tripolyhydrolase (EC 3.1.5.1), encoded by k141_72_18. Rhea 15193, 15194; KEGG R01856; MetaNetX MNXR102057.
- Reduced thioredoxin + UDP => DUDP + H2O + Oxidized thioredoxin in the cytosol. Ribonucleoside-diphosphate reductase (UDP) (EC 1.17.4.1), encoded by k141_105_8 or k141_119_45 or k141_20_129 or k141_9_7. KEGG R02018; MetaNetX MNXR104066.
- ATP + Reduced thioredoxin => DATP + H2O + Oxidized thioredoxin in the cytosol. Ribonucleoside triphosphate reductase  ATP (EC 1.17.4.2), encoded by k141_20_129 or k141_99_39. KEGG R02014; MetaNetX MNXR104070.
- ATP + Flavodoxin (reduced) - obsolete => DATP + Flavodoxin (oxidized) - obsolete + H2O in the cytosol. Ribonucleoside-triphosphate reductase (ATP) (flavodoxin), encoded by (k141_15_20 and k141_99_39) or (k141_32_31 and k141_99_39) or (k141_15_20 and k141_99_39 and k141_99_40) or (k141_32_31 and k141_99_39 and k141_99_40). MetaNetX MNXR104071.
- GTP + Reduced thioredoxin => DGTP + H2O + Oxidized thioredoxin in the cytosol. Ribonucleoside triphosphate reductase  GTP (EC 1.17.4.2), encoded by k141_20_129 or k141_99_39. KEGG R02020; MetaNetX MNXR104073.
- Flavodoxin (reduced) - obsolete + GTP => DGTP + Flavodoxin (oxidized) - obsolete + H2O in the cytosol. Ribonucleoside-triphosphate reductase (GTP) (flavodoxin), encoded by (k141_15_20 and k141_99_39) or (k141_32_31 and k141_99_39) or (k141_15_20 and k141_99_39 and k141_99_40) or (k141_32_31 and k141_99_39 and k141_99_40). MetaNetX MNXR104074.

Subsystem: Nucleotide Salvage Pathway